563192.3 (emmamglass/ProbioticsAndWomensHealth): Phenylalanine, tyrosine and tryptophan biosynthesis
Organism: Bilophila wadsworthia 3_1_6
19 reactions and 24 genes.
The model file names no subsystems; reactions are grouped by the subsystem or pathway that their identifiers have in BiGG, VMH, KEGG or MetaCyc, so a group may be only a fragment of its pathway.
Gene identifiers with a prefix, such as puv:PUV_21100, appear to be sequence matches in KEGG and can belong to other species.

1. Shikimate 5-Dehydrogenase (rxn27110_c), EC 1.1.1.25, 1.1.1.282
   Shikimate + NADP <=> NADPH + H+ + 3-Dehydroshikimate  (cytosol)
   Genes: puv:PUV_21100 or ppd:Ppro_2359

2. 3-DEHYDROQUINATE-DEHYDRATASE-RXN (rxn30580_c), EC 4.2.1.10
   5-Dehydroquinate <=> 3-Dehydroshikimate + H2O  (cytosol)
   Genes: puv:PUV_21100 or dpg:DESPIGER_1701

3. 2-amino-3,7-dideoxy-D-threo-hept-6-ulosonate dehydrogenase (cyclyzing) (rxn15749_c), EC 1.4.1.-, 1.4.1.24
   2-Amino-3,7-dideoxy-D-threo-hept-6-ulosonic acid + H2O + NAD => NADH + NH3 + H+ + 5-Dehydroquinate  (cytosol)
   Genes: dpg:DESPIGER_2217

4. ATP:shikimate 3-phosphotransferase (rxn38710_c), EC 2.7.1.71
   ATP + Shikimate <=> 3-phosphoshikimate + ADP + H+  (cytosol)
   Genes: ppd:Ppro_2361 or dvm:DvMF_0971

5. 3-Phosphoshikimate 1-Carboxyvinyltransferase (rxn33166_c), EC 2.5.1.19
   Phosphoenolpyruvate + 3-phosphoshikimate => 5-O--1-Carboxyvinyl-3-phosphoshikimate + Phosphate  (cytosol)
   Genes: dvl:Dvul_2474 or dhy:DESAM_20548

6. Chorismate Synthase (rxn32460_c), EC 4.2.3.5
   5-O--1-Carboxyvinyl-3-phosphoshikimate => Phosphate + Chorismate  (cytosol)
   Genes: dvm:DvMF_1408

7. ANS (rxn38043_c), EC 4.1.3.27
   Chorismate + L-Glutamine => Anthranilate + Pyruvate + L-Glutamate + H+  (cytosol)
   Genes: dfi:AXF13_05020 or dfi:AXF13_05025

8. ANPRT (rxn38274_c), EC 2.4.2.18
   Anthranilate + PRPP => PPi + H+ + N-5-phosphoribosyl-anthranilate  (cytosol)
   Genes: dfi:AXF13_05025

9. Pra Isomerase (rxn28082_c), EC 5.3.1.24
   N-5-phosphoribosyl-anthranilate <=> 1-(2-carboxyphenylamino)-1-deoxyribulose 5-phosphate  (cytosol)
   Genes: dfi:AXF13_05035

10. 1-(2-Carboxyphenylamino)-1-deoxy-D-ribulose-5-phosphate (rxn33706_c), EC 4.1.1.48
   H+ + 1-(2-carboxyphenylamino)-1-deoxyribulose 5-phosphate => H2O + CO2 + Indoleglycerol phosphate  (cytosol)
   Genes: amu:Amuc_1533

11. (1S,2R)-1-C-(Indol-3-Yl)Glycerol 3-Phosphate D-Glyceraldehyde-3-Phosphate-Lyase (rxn33281_c), EC 4.1.2.8, 4.2.1.20
   Indoleglycerol phosphate <=> indol + Glyceraldehyde3-phosphate  (cytosol)
   Genes: dfi:AXF13_10670 or dvm:DvMF_1740 or dvm:DvMF_1741

12. L-Serine hydro-lyase (adding indoleglycerol-phosphate) (rxn30979_c), EC 4.2.1.122, 4.2.1.20
   L-Serine + indol => L-Tryptophan + H2O  (cytosol)
   Genes: dfi:AXF13_10670 or dvm:DvMF_1740 or dvm:DvMF_1741

13. Chorismate Pyruvate-Lyase (Amino-Accepting; Anthranilate-Forming) (rxn32242_c), EC 4.1.3.27
   NH3 + Chorismate => H2O + Pyruvate + H+ + Anthranilate  (cytosol)
   Genes: dfi:AXF13_05020 or dfi:AXF13_05025

14. Chorismate Mutase (rxn33299_c), EC 5.4.99.5
   Chorismate => Prephenate  (cytosol)
   Genes: dvu:DVU0462

15. Prephenate Dehydratase (rxn33346_c), EC 4.2.1.51, 4.2.1.91
   Prephenate + H+ => H2O + CO2 + Phenylpyruvate  (cytosol)
   Genes: bgq:X265_19625 or kal:KALB_4708 or mpri:MP3633_1170 or rut:FIU92_20980 or dvu:DVU0462 or alq:C7Y71_000395 or nbr:O3I_027885

16. Prephenate Dehydrogenase (rxn33078_c), EC 1.3.1.12
   NAD + Prephenate => NADH + CO2 + p-hydroxyphenylpyruvate  (cytosol)
   Genes: dvl:Dvul_2473

17. L-Arogenate hydro-lyase (decarboxylating) (rxn19253_c), EC 4.2.1.51, 4.2.1.91
   Pretyrosine + H+ => H2O + CO2 + L-Phenylalanine  (cytosol)
   Genes: bgq:X265_19625 or kal:KALB_4708 or mpri:MP3633_1170 or rut:FIU92_20980 or dvu:DVU0462 or alq:C7Y71_000395 or nbr:O3I_027885

18. Phosphoenolpyruvate:D-Erythrose-4-Phosphate C-(1-Carboxyvinyl)Transferase (Phosphate Hydrolysing, 2-Carboxy-2-Oxoethyl-Forming) (rxn01332_c), EC 2.5.1.54, 4.1.2.15
   H2O + Phosphoenolpyruvate + D-Erythrose4-phosphate => DAHP + Phosphate  (cytosol)

19. 2-Dehydro-3-Deoxy-D-Arabino-Heptonate 7-Phosphate Phosphate-Lyase (Cyclyzing) (rxn02212_c), EC 4.2.3.4
   DAHP => Phosphate + 5-Dehydroquinate  (cytosol)